Model Exported from COBRA Toolbox (emilpaulitz/PCM): MetaCyc:L-valine degradation I
Organism: an organism or community that the file does not name
5 reactions and 1 gene.

1. L-Valine:2-oxoglutarate aminotransferase (R01214), EC 2.6.1.42
   alpha-Ketoglutarate, 2-Oxoglutarate + L-Valine → Glutamate + 3-Methyl-2-oxobutanoate  (chloroplast)
   Genes: ATSus_1_3G45640

2. L-Valine:2-oxoglutarate aminotransferase (reversible) (R01214_REV), EC 2.6.1.42
   Glutamate + 3-Methyl-2-oxobutanoate → alpha-Ketoglutarate, 2-Oxoglutarate + L-Valine  (chloroplast)
   Genes: ATSus_1_3G45640

3. (S)-3-hydroxyisobutyryl-CoA hydro-lyase (R04224)
   H2O, water + 2-Methylprop-2-enoyl-CoA → (S)-3-Hydroxyisobutyryl-CoA  (chloroplast)
   Note: Evidence and GPR from Uniprot or BRENDA

4. (S)-3-hydroxyisobutyryl-CoA hydro-lyase (reversible) (R04224_REV)
   (S)-3-Hydroxyisobutyryl-CoA → H2O, water + 2-Methylprop-2-enoyl-CoA  (chloroplast)
   Note: Evidence and GPR from Uniprot or BRENDA

5. (S)-3-hydroxyisobutyryl-CoA hydrolase (R05064)
   H2O, water + (S)-3-Hydroxyisobutyryl-CoA → 4 H+, proton + (S)-3-Hydroxyisobutyrate + Coenzyme A  (chloroplast)
   Note: Evidence and GPR from Uniprot or BRENDA